Biosynthesis of nucleotide sugars - Butyrivibrio proteoclasticus
KEGG pathway bpb01250
Organism: Butyrivibrio proteoclasticus (Prokaryotes > Bacteria > Clostridia > Butyrivibrio)
Projected from a reference pathway through KEGG orthologs, so not all of it need apply to this organism.
Class: Pathway map

## UDP-MurNAc biosynthesis, Fru-6P => UDP-MurNAc (module M00995, complete in this genome)
1. D-Fructose 6-phosphate => D-Glucosamine 6-phosphate. L-Glutamine + D-Fructose 6-phosphate <=> L-Glutamate + D-Glucosamine 6-phosphate (R00768, EC 2.6.1.16). Catalysed by glutamine---fructose-6-phosphate transaminase (isomerizing): glmS1 (bpr_I0826), glmS2 (bpr_I2269).
2. D-Glucosamine 6-phosphate => alpha-D-Glucosamine 1-phosphate. alpha-D-Glucosamine 1-phosphate <=> D-Glucosamine 6-phosphate (R02060, EC 5.4.2.10). Catalysed by phosphoglucosamine mutase: glmM (bpr_I2585).
3. alpha-D-Glucosamine 1-phosphate => N-Acetyl-alpha-D-glucosamine 1-phosphate. Acetyl-CoA + alpha-D-Glucosamine 1-phosphate <=> CoA + N-Acetyl-alpha-D-glucosamine 1-phosphate (R05332, EC 2.3.1.157). Catalysed by bifunctional UDP-N-acetylglucosamine pyrophosphorylase / glucosamine-1-phosphate N-acetyltransferase: bpr_I1661.
4. N-Acetyl-alpha-D-glucosamine 1-phosphate => UDP-N-acetyl-alpha-D-glucosamine. UTP + N-Acetyl-alpha-D-glucosamine 1-phosphate <=> Diphosphate + UDP-N-acetyl-alpha-D-glucosamine (R00416, EC 2.7.7.23). Catalysed by UDP-N-acetylglucosamine/UDP-N-acetylgalactosamine diphosphorylase: galU (bpr_I0191); bifunctional UDP-N-acetylglucosamine pyrophosphorylase / glucosamine-1-phosphate N-acetyltransferase: bpr_I1661.
5. UDP-N-acetyl-alpha-D-glucosamine => UDP-N-acetyl-3-(1-carboxyvinyl)-D-glucosamine. Phosphoenolpyruvate + UDP-N-acetyl-alpha-D-glucosamine <=> UDP-N-acetyl-3-(1-carboxyvinyl)-D-glucosamine + Orthophosphate (R00660, EC 2.5.1.7). Catalysed by UDP-N-acetylglucosamine 1-carboxyvinyltransferase: murA (bpr_I0563).
6. UDP-N-acetyl-3-(1-carboxyvinyl)-D-glucosamine => UDP-N-acetylmuramate. UDP-N-acetylmuramate + NAD+ <=> UDP-N-acetyl-3-(1-carboxyvinyl)-D-glucosamine + NADH + H+ (R03191, EC 1.3.1.98). Catalysed by UDP-N-acetylmuramate dehydrogenase: murB (bpr_I0101). Alternatively: UDP-N-acetylmuramate + NADP+ <=> UDP-N-acetyl-3-(1-carboxyvinyl)-D-glucosamine + NADPH + H+ (R03192, EC 1.3.1.98). Catalysed by UDP-N-acetylmuramate dehydrogenase: murB.

## dTDP-L-Rha biosynthesis, Glc-1P => dTDP-L-Rha (module M00793, complete in this genome)
1. D-Glucose 1-phosphate => dTDP-glucose. dTTP + D-Glucose 1-phosphate <=> Diphosphate + dTDP-glucose (R02328, EC 2.7.7.24). Catalysed by glucose-1-phosphate thymidylyltransferase: rfbA (bpr_I0546), bpr_I2413.
2. dTDP-glucose => dTDP-4-oxo-6-deoxy-D-glucose. dTDP-glucose <=> dTDP-4-oxo-6-deoxy-D-glucose + H2O (R06513, EC 4.2.1.46). Catalysed by dTDP-glucose 4,6-dehydratase: rfbB (bpr_I0545).
3. dTDP-4-oxo-6-deoxy-D-glucose <=> dTDP-4-dehydro-beta-L-rhamnose (R06514, EC 5.1.3.13). Catalysed by dTDP-4-dehydrorhamnose 3,5-epimerase: rfbC2 (bpr_I0548), rfbC1 (bpr_I1111).
4. dTDP-4-dehydro-beta-L-rhamnose => dTDP-L-rhamnose. dTDP-L-rhamnose + NADP+ <=> dTDP-4-dehydro-beta-L-rhamnose + NADPH + H+ (R02777, EC 1.1.1.133). Catalysed by dTDP-4-dehydrorhamnose reductase: rfbD2 (bpr_I0579), rfbD1 (bpr_I2582).

## UDP-L-FucNAc biosynthesis, UDP-GlcNAc => UDP-L-FucNAc (module M00923, complete in this genome)
1. UDP-N-acetyl-alpha-D-glucosamine => UDP-2-acetamido-2,6-dideoxy-beta-L-arabino-hexos-4-ulose. UDP-N-acetyl-alpha-D-glucosamine <=> UDP-2-acetamido-2,6-dideoxy-beta-L-arabino-hexos-4-ulose + H2O (R09697, EC 4.2.1.115). Catalysed by UDP-N-acetylglucosamine 4,6-dehydratase: bpr_I0348.
2. UDP-2-acetamido-2,6-dideoxy-beta-L-arabino-hexos-4-ulose <=> UDP-2-acetamido-2,6-dideoxy-beta-L-lyxo-4-hexulose (R12553, EC 1.1.1.367). Catalysed by UDP-2-acetamido-2,6-beta-L-arabino-hexul-4-ose reductase: bpr_I0350.
3. UDP-2-acetamido-2,6-dideoxy-beta-L-lyxo-4-hexulose => UDP-2-acetamido-2,6-dideoxy-beta-L-talose. UDP-2-acetamido-2,6-dideoxy-beta-L-lyxo-4-hexulose + NADPH + H+ <=> UDP-2-acetamido-2,6-dideoxy-beta-L-talose + NADP+ (R12552, EC 1.1.1.367). Catalysed by UDP-2-acetamido-2,6-beta-L-arabino-hexul-4-ose reductase: bpr_I0350.
4. UDP-2-acetamido-2,6-dideoxy-beta-L-talose <=> UDP-N-acetyl-beta-L-fucosamine (R10676, EC 5.1.3.28). Catalysed by UDP-N-acetyl-L-fucosamine synthase: bpr_I0346.

## UDP-GalNAcA biosynthesis, UDP-GlcNAc => UDP-GalNAcA (module M01036, complete in this genome)
1. UDP-N-acetyl-alpha-D-glucosamine => UDP-N-acetyl-2-amino-2-deoxy-D-glucuronate. UDP-N-acetyl-alpha-D-glucosamine + 2 NAD+ + H2O <=> UDP-N-acetyl-2-amino-2-deoxy-D-glucuronate + 2 NADH + 2 H+ (R00421, EC 1.1.1.136). Catalysed by UDP-N-acetyl-D-glucosamine/UDP-N-acetyl-D-galactosamine dehydrogenase: bpr_I2538.
2. UDP-N-acetyl-2-amino-2-deoxy-D-glucuronate <=> UDP-N-acetyl-D-galactosaminuronic acid (R08706, EC 5.1.3.45). Catalysed by UDP-N-acetylglucosamine/UDP-N-acetyl-alpha-D-glucosaminouronate 4-epimerase: bpr_I2537.
3. From the substrate of step 1: UDP-N-acetyl-alpha-D-glucosamine <=> UDP-N-acetyl-D-galactosamine (R00418, EC 5.1.3.7). Catalysed by UDP-N-acetylglucosamine/UDP-N-acetyl-alpha-D-glucosaminouronate 4-epimerase: bpr_I2537.
4. UDP-N-acetyl-D-galactosamine => UDP-N-acetyl-D-galactosaminuronic acid. UDP-N-acetyl-D-galactosamine + 2 NAD+ + H2O <=> UDP-N-acetyl-D-galactosaminuronic acid + 2 NADH + 2 H+ (R06894, EC 1.1.1.-). Catalysed by UDP-N-acetyl-D-glucosamine/UDP-N-acetyl-D-galactosamine dehydrogenase: bpr_I2538.

## CMP-Leg5Ac7Ac biosynthesis, UDP-BacNAc4NAc => CMP-Leg5Ac7Ac (module M01011, complete in this genome)
1. UDP-N,N'-diacetylbacillosamine => 2,4-Diacetamido-2,4,6-trideoxy-D-mannopyranose. UDP-N,N'-diacetylbacillosamine + H2O <=> UDP + 2,4-Diacetamido-2,4,6-trideoxy-D-mannopyranose (R10187, EC 3.2.1.184). Catalysed by GDP/UDP-N,N'-diacetylbacillosamine 2-epimerase (hydrolysing): bpr_I0429.
2. 2,4-Diacetamido-2,4,6-trideoxy-D-mannopyranose => N,N'-Diacetyllegionaminate. 2,4-Diacetamido-2,4,6-trideoxy-D-mannopyranose + Phosphoenolpyruvate + H2O <=> N,N'-Diacetyllegionaminate + Orthophosphate (R10304, EC 2.5.1.101). Catalysed by N,N'-diacetyllegionaminate synthase: neuB1 (bpr_I0428).
3. N,N'-Diacetyllegionaminate => CMP-N,N'-diacetyllegionaminate. CTP + N,N'-Diacetyllegionaminate <=> CMP-N,N'-diacetyllegionaminate + Diphosphate (R10182, EC 2.7.7.82). Catalysed by CMP-N,N'-diacetyllegionaminic acid synthase: neuA1 (bpr_I0432).

## GDP-D-Rha biosynthesis, GDP-Man => GDP-D-Rha (module M01018, complete in this genome)
1. GDP-mannose => GDP-4-dehydro-6-deoxy-D-mannose. GDP-mannose <=> GDP-4-dehydro-6-deoxy-D-mannose + H2O (R00888, EC 4.2.1.47). Catalysed by GDPmannose 4,6-dehydratase: gmd2 (bpr_I2577).
2. GDP-4-dehydro-6-deoxy-D-mannose => GDP-6-deoxy-D-mannose. GDP-6-deoxy-D-mannose + NAD+ <=> GDP-4-dehydro-6-deoxy-D-mannose + NADH + H+ (R03397, EC 1.1.1.281). Catalysed by GDP-4-dehydro-6-deoxy-D-mannose reductase: gmd1 (bpr_I0151), bpr_I0396. Alternatively: GDP-6-deoxy-D-mannose + NADP+ <=> GDP-4-dehydro-6-deoxy-D-mannose + NADPH + H+ (R03399, EC 1.1.1.281). Catalysed by GDP-4-dehydro-6-deoxy-D-mannose reductase: gmd1, bpr_I0396.

## UDP-Gal biosynthesis, Gal => UDP-Gal (module M00554, complete in this genome)
1. alpha-D-Galactose => alpha-D-Galactose 1-phosphate. ATP + alpha-D-Galactose <=> ADP + alpha-D-Galactose 1-phosphate (R01092, EC 2.7.1.6). Catalysed by galactokinase: bpr_I2414, galK (bpr_I2843).
2. alpha-D-Galactose 1-phosphate => UDP-alpha-D-galactose. UDP-glucose + alpha-D-Galactose 1-phosphate <=> D-Glucose 1-phosphate + UDP-alpha-D-galactose (R00955, EC 2.7.7.12). Catalysed by UDPglucose--hexose-1-phosphate uridylyltransferase: galT (bpr_I2842).

## UDP-GlcA/GalA biosynthesis, UDP-Glc => UDP-GlcA => UDP-GalA (module M00999, complete in this genome)
1. UDP-glucose => UDP-glucuronate. UDP-glucose + H2O + 2 NAD+ <=> UDP-glucuronate + 2 NADH + 2 H+ (R00286, EC 1.1.1.22). Catalysed by UDPglucose 6-dehydrogenase: bpr_I0828.
2. UDP-glucuronate <=> UDP-D-galacturonate (R01385, EC 5.1.3.6). Catalysed by UDP-glucuronate 4-epimerase: bpr_I0517.

## UDP-Galf biosynthesis, UDP-Glc => UDP-Galf (module M01004, complete in this genome)
1. UDP-glucose <=> UDP-alpha-D-galactose (R00291, EC 5.1.3.2). Catalysed by UDP-glucose 4-epimerase: galE (bpr_I0192).
2. UDP-alpha-D-galactose <=> UDP-alpha-D-galactofuranose (R00505, EC 5.4.99.9). Catalysed by UDP-galactopyranose mutase: glf (bpr_I2305).

## CDP-Abe biosynthesis, Glc-1P => CDP-Abe (module M01030, partly present)
1. D-Glucose 1-phosphate => CDP-glucose. CTP + D-Glucose 1-phosphate <=> Diphosphate + CDP-glucose (R00956, EC 2.7.7.33). Catalysed by glucose-1-phosphate cytidylyltransferase: rfbF1 (bpr_I1117), rfbF2 (bpr_I1118), rfbF3 (bpr_I2510).
2. CDP-glucose => CDP-4-dehydro-6-deoxy-D-glucose. CDP-glucose <=> CDP-4-dehydro-6-deoxy-D-glucose + H2O (R02426, EC 4.2.1.45). Catalysed by CDP-glucose 4,6-dehydratase: rfbG (bpr_I2312).
3. CDP-4-dehydro-6-deoxy-D-glucose => CDP-4-dehydro-3,6-dideoxy-D-glucose. CDP-4-dehydro-3,6-dideoxy-D-glucose + NAD+ + H2O <=> CDP-4-dehydro-6-deoxy-D-glucose + NADH + H+ (R03391, EC 1.17.1.1). Catalysed by CDP-4-dehydro-6-deoxyglucose reductase, E1: bpr_I1119, bpr_I2311. Alternatively: CDP-4-dehydro-3,6-dideoxy-D-glucose + NADP+ + H2O <=> CDP-4-dehydro-6-deoxy-D-glucose + NADPH + H+ (R03392, EC 1.17.1.1). Catalysed by CDP-4-dehydro-6-deoxyglucose reductase, E1: bpr_I1119, bpr_I2311.
4. CDP-4-dehydro-3,6-dideoxy-D-glucose => CDP-abequose. Reaction R08711. No gene is listed for this step.

## UDP-ManNAc3NAcA biosynthesis, UDP-GlcNAc => UDP-ManNAc3NAcA (module M01035, partly present)
1. UDP-N-acetyl-alpha-D-glucosamine => UDP-N-acetyl-2-amino-2-deoxy-D-glucuronate. Reaction R00421 (bpr_I2538), as in step 1 of module M01036.
2. UDP-N-acetyl-2-amino-2-deoxy-D-glucuronate => UDP-2-acetamido-2-deoxy-alpha-D-ribo-hex-3-uluronate. UDP-N-acetyl-2-amino-2-deoxy-D-glucuronate + NAD+ <=> UDP-2-acetamido-2-deoxy-alpha-D-ribo-hex-3-uluronate + NADH + H+ (R10140, EC 1.1.1.335). Catalysed by UDP-N-acetyl-2-amino-2-deoxyglucuronate dehydrogenase: bpr_I0406.
3. UDP-2-acetamido-2-deoxy-alpha-D-ribo-hex-3-uluronate => UDP-2-acetamido-3-amino-2,3-dideoxy-alpha-D-glucuronate. UDP-2-acetamido-2-deoxy-alpha-D-ribo-hex-3-uluronate + L-Glutamate <=> UDP-2-acetamido-3-amino-2,3-dideoxy-alpha-D-glucuronate + 2-Oxoglutarate (R10141, EC 2.6.1.98). Catalysed by UDP-2-acetamido-2-deoxy-ribo-hexuluronate aminotransferase: bpr_I0383.
4. UDP-2-acetamido-3-amino-2,3-dideoxy-alpha-D-glucuronate => UDP-2,3-diacetamido-2,3-dideoxy-alpha-D-glucuronate. Acetyl-CoA + UDP-2-acetamido-3-amino-2,3-dideoxy-alpha-D-glucuronate <=> CoA + UDP-2,3-diacetamido-2,3-dideoxy-alpha-D-glucuronate (R10100, EC 2.3.1.201). Catalysed by UDP-2-acetamido-3-amino-2,3-dideoxy-glucuronate N-acetyltransferase: bpr_I0385.
5. UDP-2,3-diacetamido-2,3-dideoxy-alpha-D-glucuronate => UDP-2,3-diacetamido-2,3-dideoxy-alpha-D-mannuronate. Reaction R09600. No gene is listed for this step.

## GDP-D-Rha4N biosynthesis, Fru-6P => GDP-D-Rha4N (module M01006, partly present)
1. D-Fructose 6-phosphate <=> D-Mannose 6-phosphate. D-Mannose 6-phosphate <=> D-Fructose 6-phosphate (R00772, EC 5.3.1.8). Catalysed by mannose-6-phosphate isomerase: manA (bpr_III250).
2. D-Mannose 6-phosphate => D-Mannose 1-phosphate. Reaction R01818. No gene is listed for this step.
3. D-Mannose 1-phosphate => GDP-mannose. GTP + D-Mannose 1-phosphate <=> Diphosphate + GDP-mannose (R00885, EC 2.7.7.13). Catalysed by mannose-1-phosphate guanylyltransferase: bpr_I0150, bpr_I2267.
4. GDP-mannose => GDP-4-dehydro-6-deoxy-D-mannose. Reaction R00888 (gmd2), as in step 1 of module M01018.
5. GDP-4-dehydro-6-deoxy-D-mannose => GDP-4-amino-4,6-dideoxy-alpha-D-mannose. GDP-4-amino-4,6-dideoxy-alpha-D-mannose + 2-Oxoglutarate <=> GDP-4-dehydro-6-deoxy-D-mannose + L-Glutamate (R10460, EC 2.6.1.102). Catalysed by perosamine synthetase: bpr_I0425.

## CMP-Pse5Ac7Ac biosynthesis, UDP-GlcNAc => CMP-Pse5Ac7Ac (module M01007, partly present)
1. UDP-N-acetyl-alpha-D-glucosamine => UDP-2-acetamido-2,6-dideoxy-beta-L-arabino-hexos-4-ulose. Reaction R09697 (bpr_I0348), as in step 1 of module M00923.
2. UDP-2-acetamido-2,6-dideoxy-beta-L-arabino-hexos-4-ulose => UDP-4-amino-4,6-dideoxy-N-acetyl-beta-L-altrosamine. Reaction R09825. No gene is listed for this step.
3. UDP-4-amino-4,6-dideoxy-N-acetyl-beta-L-altrosamine => UDP-2,4-bis(acetamido)-2,4,6-trideoxy-beta-L-altropyranose. Reaction R09842. No gene is listed for this step.
4. UDP-2,4-bis(acetamido)-2,4,6-trideoxy-beta-L-altropyranose => 2,4-Bis(acetamido)-2,4,6-trideoxy-beta-L-altropyranose. UDP-2,4-bis(acetamido)-2,4,6-trideoxy-beta-L-altropyranose + H2O <=> 2,4-Bis(acetamido)-2,4,6-trideoxy-beta-L-altropyranose + UDP (R09834, EC 3.6.1.57). Catalysed by UDP-2,4-diacetamido-2,4,6-trideoxy-beta-L-altropyranose hydrolase: bpr_I2558.
5. 2,4-Bis(acetamido)-2,4,6-trideoxy-beta-L-altropyranose => Pseudaminic acid. 2,4-Bis(acetamido)-2,4,6-trideoxy-beta-L-altropyranose + Phosphoenolpyruvate + H2O <=> Pseudaminic acid + Orthophosphate (R09841, EC 2.5.1.97). Catalysed by pseudaminic acid synthase: neuB2 (bpr_I2559).
6. Pseudaminic acid => CMP-pseudaminic acid. Pseudaminic acid + CTP <=> CMP-pseudaminic acid + Diphosphate (R09843, EC 2.7.7.81). Catalysed by pseudaminic acid cytidylyltransferase: neuA2 (bpr_I2556).

## UDP-Glc biosynthesis, Glc => UDP-Glc (module M00549, partly present)
1. alpha-D-Glucose => alpha-D-Glucose 6-phosphate. ATP + alpha-D-Glucose <=> ADP + alpha-D-Glucose 6-phosphate (R01786, EC 2.7.1.2). Catalysed by glucokinase: glk (bpr_I0100), bpr_III021.
2. alpha-D-Glucose 6-phosphate => D-Glucose 1-phosphate. D-Glucose 1-phosphate <=> alpha-D-Glucose 6-phosphate (R00959, EC 5.4.2.2). Catalysed by phosphoglucomutase: bpr_I0554, bpr_I1037.
3. D-Glucose 1-phosphate => UDP-glucose. Reaction R00289. No gene is listed for this step.

## Further reactions
  N-Acetyl-alpha-D-galactosamine 1-phosphate => UDP-N-acetyl-D-galactosamine. UTP + N-Acetyl-alpha-D-galactosamine 1-phosphate <=> Diphosphate + UDP-N-acetyl-D-galactosamine (R10183, EC 2.7.7.83). Catalysed by UDP-N-acetylglucosamine/UDP-N-acetylgalactosamine diphosphorylase: galU.
  dTDP-4-oxo-6-deoxy-D-glucose => dTDP-4-amino-4,6-dideoxy-D-galactose. dTDP-4-amino-4,6-dideoxy-D-galactose + 2-Oxoglutarate <=> dTDP-4-oxo-6-deoxy-D-glucose + L-Glutamate (R04438, EC 2.6.1.59). Catalysed by dTDP-4-amino-4,6-dideoxygalactose transaminase: bpr_I2550.
  UDP-glucuronate => UDP-D-xylose. UDP-glucuronate <=> UDP-D-xylose + CO2 (R01384, EC 4.1.1.35). Catalysed by UDP-glucuronate decarboxylase: bpr_I0718, bpr_I0719.
  GDP-4-dehydro-6-deoxy-D-mannose => GDP-L-fucose. GDP-L-fucose + NADP+ <=> GDP-4-dehydro-6-deoxy-D-mannose + NADPH + H+ (R05692, EC 1.1.1.271). Catalysed by GDP-L-fucose synthase: bpr_I2578.
  D-Glucose 1-phosphate => ADP-glucose. ATP + D-Glucose 1-phosphate <=> Diphosphate + ADP-glucose (R00948, EC 2.7.7.27). Catalysed by glucose-1-phosphate adenylyltransferase: glgC1 (bpr_I0290), glgD1 (bpr_I0291), glgC2 (bpr_I1045), glgD2 (bpr_I1046).
  alpha-D-Glucose 6-phosphate <=> D-Fructose 6-phosphate (R13199, EC 5.3.1.9). Catalysed by glucose-6-phosphate isomerase: gpi (bpr_I0035).
  UDP-L-arabinose <=> UDP-L-arabinofuranose (R09009, EC 5.4.99.9). Catalysed by UDP-galactopyranose mutase: glf.
  D-Fructose => D-Fructose 6-phosphate. ATP + D-Fructose <=> ADP + D-Fructose 6-phosphate (R00760, EC 2.7.1.4). Catalysed by fructokinase: bpr_I1595, bpr_I1702.
  D-Galacturonate => 1-Phospho-alpha-D-galacturonate. ATP + D-Galacturonate <=> ADP + 1-Phospho-alpha-D-galacturonate (R01980, EC 2.7.1.44). Catalysed by galacturonokinase: bpr_I2414.

## Modules complete in this genome
  UDP-Gal biosynthesis, Gal => UDP-Gal (M00554)
  dTDP-L-Rha biosynthesis, Glc-1P => dTDP-L-Rha (M00793)
  UDP-L-FucNAc biosynthesis, UDP-GlcNAc => UDP-L-FucNAc (M00923)
  UDP-GlcNAc biosynthesis, prokaryotes, Fru-6P => UDP-GlcNAc (M00909)
  UDP-MurNAc biosynthesis, Fru-6P => UDP-MurNAc (M00995)
  GDP-L-Fuc biosynthesis, GDP-Man => GDP-L-Fuc (M01016)
  UDP-GalNAcA biosynthesis, UDP-GlcNAc => UDP-GalNAcA (M01036)
  UDP-GlcA/GalA biosynthesis, UDP-Glc => UDP-GlcA => UDP-GalA (M00999)
  CMP-Leg5Ac7Ac biosynthesis, UDP-BacNAc4NAc => CMP-Leg5Ac7Ac (M01011)
  UDP-Galf biosynthesis, UDP-Glc => UDP-Galf (M01004)
  GDP-D-Rha biosynthesis, GDP-Man => GDP-D-Rha (M01018)
